Biotin metabolism - Moraxella sp. DOX410
KEGG pathway mow00780
Organism: Moraxella sp. DOX410 (Prokaryotes > Bacteria > other Gammaproteobacteria > Moraxella)
Projected from a reference pathway through KEGG orthologs, so not all of it need apply to this organism.
Only part of this genome's gene assignments is listed here.
Class: Metabolism > Metabolism of cofactors and vitamins

Biotin biosynthesis, pimeloyl-ACP/CoA => biotin (module M00123, complete in this genome):
1. Pimeloyl-[acyl-carrier protein] => 8-Amino-7-oxononanoate. Reaction R10124.
2. New starting compound: Pimeloyl-CoA => 8-Amino-7-oxononanoate. Reaction R03210.
3. 8-Amino-7-oxononanoate => 7,8-Diaminononanoate. S-Adenosyl-L-methionine + 8-Amino-7-oxononanoate <=> S-Adenosyl-4-methylthio-2-oxobutanoate + 7,8-Diaminononanoate (R03231, EC 2.6.1.62). Catalysed by adenosylmethionine---8-amino-7-oxononanoate aminotransferase: bioA (RNZ41_06725).
4. 7,8-Diaminononanoate => Dethiobiotin. ATP + 7,8-Diaminononanoate + CO2 <=> ADP + Orthophosphate + Dethiobiotin (R03182, EC 6.3.3.3). Catalysed by dethiobiotin synthetase: bioD (RNZ41_08685).
5. Dethiobiotin => Biotin. Dethiobiotin + Sulfur donor + 2 S-Adenosyl-L-methionine + 2 e- + 2 H+ <=> Biotin + 2 L-Methionine + 2 5'-Deoxyadenosine (R01078, EC 2.8.1.6). Catalysed by biotin synthase: bioB (RNZ41_01345).

Pimeloyl-ACP biosynthesis, BioC-BioH pathway, malonyl-ACP => pimeloyl-ACP (module M00572, partly present):
1. Malonyl-[acyl-carrier protein] => Malonyl-[acp] methyl ester. Reaction R09543.
2. Malonyl-[acp] methyl ester => 3-Ketoglutaryl-[acp] methyl ester. Malonyl-[acp] methyl ester + Malonyl-[acyl-carrier protein] <=> 3-Ketoglutaryl-[acp] methyl ester + CO2 + Acyl-carrier protein (R10115, EC 2.3.1.179). Catalysed by 3-oxoacyl-[acyl-carrier-protein] synthase II: fabF (RNZ41_00200).
3. 3-Ketoglutaryl-[acp] methyl ester => 3-Hydroxyglutaryl-[acp] methyl ester. 3-Ketoglutaryl-[acp] methyl ester + NADPH + H+ <=> 3-Hydroxyglutaryl-[acp] methyl ester + NADP+ (R10116, EC 1.1.1.100). Catalysed by 3-oxoacyl-[acyl-carrier protein] reductase: RNZ41_04695.
4. 3-Hydroxyglutaryl-[acp] methyl ester => Enoylglutaryl-[acp] methyl ester. 3-Hydroxyglutaryl-[acp] methyl ester <=> Enoylglutaryl-[acp] methyl ester + H2O (R10117, EC 4.2.1.59). Catalysed by 3-hydroxyacyl-[acyl-carrier-protein] dehydratase: fabZ (RNZ41_06080).
5. Enoylglutaryl-[acp] methyl ester => Glutaryl-[acp] methyl ester. Reaction R10118.
6. Glutaryl-[acp] methyl ester => 3-Ketopimeloyl-[acp] methyl ester. Glutaryl-[acp] methyl ester + Malonyl-[acyl-carrier protein] <=> 3-Ketopimeloyl-[acp] methyl ester + CO2 + Acyl-carrier protein (R10119, EC 2.3.1.179). Catalysed by 3-oxoacyl-[acyl-carrier-protein] synthase II: fabF.
7. 3-Ketopimeloyl-[acp] methyl ester => 3-Hydroxypimeloyl-[acp] methyl ester. 3-Ketopimeloyl-[acp] methyl ester + NADPH + H+ <=> 3-Hydroxypimeloyl-[acp] methyl ester + NADP+ (R10120, EC 1.1.1.100). Catalysed by 3-oxoacyl-[acyl-carrier protein] reductase: RNZ41_04695.
8. 3-Hydroxypimeloyl-[acp] methyl ester => Enoylpimeloyl-[acp] methyl ester. 3-Hydroxypimeloyl-[acp] methyl ester <=> Enoylpimeloyl-[acp] methyl ester + H2O (R10121, EC 4.2.1.59). Catalysed by 3-hydroxyacyl-[acyl-carrier-protein] dehydratase: fabZ.
9. Enoylpimeloyl-[acp] methyl ester => Pimeloyl-[acyl-carrier protein] methyl ester. Reaction R10122.
10. Pimeloyl-[acyl-carrier protein] methyl ester => Pimeloyl-[acyl-carrier protein]. Reaction R09725.

Further reactions:
8-Amino-7-(carboxyamino)nonanoate => Dethiobiotin. 8-Amino-7-(carboxyamino)nonanoate + ATP <=> Dethiobiotin + ADP + Orthophosphate (R12934, EC 6.3.3.3). Catalysed by dethiobiotin synthetase: bioD.

Modules complete in this genome:
Biotin biosynthesis, pimeloyl-ACP/CoA => biotin (M00123)
